Cardiolipin Biosynthesis CL(i-13:0/a-21:0/i-22:0/i-22:0)[rac] (SMP0370795)

Organism: Homo sapiens
Category: Metabolite Pathway / Metabolic

Summary:
Cardiolipin (CL) is an important component of the inner mitochondrial membrane where it constitutes about 20% of the total lipid composition. It is essential for the optimal function of numerous enzymes that are involved in mitochondrial energy metabolism (Wikipedia). Cardiolipin biosynthesis occurs mainly in the mitochondria, but there also exists an alternative synthesis route for CDP-diacylglycerol that takes place in the endoplasmic reticulum. This second route may supplement this pathway. All membrane-localized enzymes are coloured dark green in the image. First, dihydroxyacetone phosphate (or glycerone phosphate) from glycolysis is used by the cytosolic enzyme glycerol-3-phosphate dehydrogenase [NAD(+)] to synthesize sn-glycerol 3-phosphate. Second, the mitochondrial outer membrane enzyme glycerol-3-phosphate acyltransferase esterifies an acyl-group to the sn-1 position of sn-glycerol 3-phosphate to form 1-acyl-sn-glycerol 3-phosphate (lysophosphatidic acid or LPA). Third, the enzyme 1-acyl-sn-glycerol-3-phosphate acyltransferase converts LPA into phosphatidic acid (PA or 1,2-diacyl-sn-glycerol 3-phosphate) by esterifying an acyl-group to the sn-2 position of the glycerol backbone. PA is then transferred to the inner mitochondrial membrane to continue cardiolipin synthesis. Fourth, magnesium-dependent phosphatidate cytidylyltransferase catalyzes the conversion of PA into CDP-diacylglycerol. Fifth, CDP-diacylglycerol--glycerol-3-phosphate 3-phosphatidyltransferase synthesizes phosphatidylglycerophosphate (PGP). Sixth, phosphatidylglycerophosphatase and protein-tyrosine phosphatase dephosphorylates PGP to form phosphatidylglycerol (PG). Last, cardiolipin synthase catalyzes the synthesis of cardiolipin by transferring a phosphatidyl group from a second CDP-diacylglycerol to PG. It requires a divalent metal cation cofactor.

Reactions among these elements:
1. Dihydroxyacetone phosphate + NADH => Glycerol 3-phosphate + NAD; enzyme: Glycerol-3-phosphate dehydrogenase [NAD(+)], cytoplasmic (GPD1)
2. Isotridecanoyl-CoA + Glycerol 3-phosphate => Coenzyme A + LysoPA(i-13:0/0:0); enzyme: Glycerol-3-phosphate acyltransferase (GPAM)
3. LysoPA(i-13:0/0:0) + Anteisoheneicosanoyl-CoA => PA(i-13:0/a-21:0) + Coenzyme A; enzyme: 1-Acyl-sn-glycerol-3-phosphate acyltransferase epsilon (AGPAT5)
4. Cytidine triphosphate + PA(i-13:0/a-21:0) => Pyrophosphate + CDP-DG(i-13:0/a-21:0); enzyme: Phosphatidate cytidylyltransferase 2 (CDS2)
5. CDP-DG(i-13:0/a-21:0) + Glycerol 3-phosphate => PGP(i-13:0/a-21:0) + Cytidine monophosphate; enzyme: CDP-diacylglycerol--glycerol-3-phosphate 3-phosphatidyltransferase, mitochondrial (PGS1)

Proteins:
Glycerol-3-phosphate dehydrogenase [NAD(+)], cytoplasmic (GPD1, P21695); 1-Acyl-sn-glycerol-3-phosphate acyltransferase epsilon (AGPAT5, Q9NUQ2); Phosphatidate cytidylyltransferase 2 (CDS2, O95674); CDP-diacylglycerol--glycerol-3-phosphate 3-phosphatidyltransferase, mitochondrial (PGS1, Q32NB8); Phosphatidylglycerophosphatase and protein-tyrosine phosphatase 1 (PTPMT1, Q8WUK0); Cardiolipin synthase (CRLS1, Q9UJA2); Glycerol-3-phosphate acyltransferase

Genes in the diagram:
GPAM

Metabolites:
Anteisoheneicosanoyl-CoA; CDP-DG(i-13:0/a-21:0); CDP-DG(i-22:0/i-22:0); Coenzyme A; Cytidine monophosphate; Cytidine triphosphate; Dihydroxyacetone phosphate; Glycerol 3-phosphate; Hydrogen Ion; Isotridecanoyl-CoA; LysoPA(i-13:0/0:0); NAD; NADH; PA(i-13:0/a-21:0); PG(16:0/16:0); PGP(i-13:0/a-21:0); Phosphate; Pyrophosphate; Water

References:
PMID 16678169, PMID 21173190, PMID 22409430, PMID 16460752, PMID 24549054, PMID 7772607, PMID 14702039, PMID 17974005